A KEGG organism pathway
Organism: Bacillus velezensis AS43.3 (Prokaryotes > Bacteria > Bacilli > Bacillus)
The steps and any description are KEGG's general ones. This genome's genes are matched to them by orthology.

## Reaction sequence 1
1) Acetyl-[acyl-carrier protein] + Malonyl-[acyl-carrier protein] => Acetoacetyl-[acp]. Acetyl-[acyl-carrier protein] + Malonyl-[acyl-carrier protein] <=> Acetoacetyl-[acp] + CO2 + Acyl-carrier protein (R04355, EC 2.3.1.179). Catalysed by 3-oxoacyl-[acyl-carrier-protein] synthase II: B938_02760, B938_03340, B938_03345, B938_05505.
2) Acetoacetyl-[acp] => (3R)-3-Hydroxybutanoyl-[acyl-carrier protein]. (3R)-3-Hydroxybutanoyl-[acyl-carrier protein] + NADP+ <=> Acetoacetyl-[acp] + NADPH + H+ (R04533, EC 1.1.1.100). Catalysed by 3-oxoacyl-[acyl-carrier protein] reductase: B938_03350, B938_08170, fabG (B938_08670), dfnC (B938_11390), fabG (B938_13640), B938_15810.
3) (3R)-3-Hydroxybutanoyl-[acyl-carrier protein] => But-2-enoyl-[acyl-carrier protein]. (3R)-3-Hydroxybutanoyl-[acyl-carrier protein] <=> But-2-enoyl-[acyl-carrier protein] + H2O (R04428, EC 4.2.1.59). Catalysed by 3-hydroxyacyl-[acyl-carrier-protein] dehydratase: fabZ (B938_03335), fabZ (B938_17220).
4) But-2-enoyl-[acyl-carrier protein] => Butyryl-[acp]. Butyryl-[acp] + NAD+ <=> But-2-enoyl-[acyl-carrier protein] + NADH + H+ (R04429, EC 1.3.1.9). Catalysed by enoyl-[acyl-carrier protein] reductase I: B938_05705. Alternatively: Butyryl-[acp] + NADP+ <=> But-2-enoyl-[acyl-carrier protein] + NADPH + H+ (R04430, EC 1.3.1.10, 1.3.1.104). Catalysed by enoyl-[acyl-carrier protein] reductase I: B938_05705; enoyl-[acyl-carrier protein] reductase III: B938_04215.
5) Butyryl-[acp] + Malonyl-[acyl-carrier protein] => 3-Oxohexanoyl-[acp]. Butyryl-[acp] + Malonyl-[acyl-carrier protein] <=> 3-Oxohexanoyl-[acp] + CO2 + Acyl-carrier protein (R04952, EC 2.3.1.179). Catalysed by 3-oxoacyl-[acyl-carrier-protein] synthase II: B938_02760, B938_03340, B938_03345, B938_05505.
6) 3-Oxohexanoyl-[acp] => (3R)-3-Hydroxyhexanoyl-[acyl-carrier protein]. (3R)-3-Hydroxyhexanoyl-[acyl-carrier protein] + NADP+ <=> 3-Oxohexanoyl-[acp] + NADPH + H+ (R04953, EC 1.1.1.100). Catalysed by 3-oxoacyl-[acyl-carrier protein] reductase: B938_03350, B938_08170, fabG, dfnC, B938_15810.
7) (3R)-3-Hydroxyhexanoyl-[acyl-carrier protein] => trans-Hex-2-enoyl-[acp]. (3R)-3-Hydroxyhexanoyl-[acyl-carrier protein] <=> trans-Hex-2-enoyl-[acp] + H2O (R04954, EC 4.2.1.59). Catalysed by 3-hydroxyacyl-[acyl-carrier-protein] dehydratase: fabZ.
8) trans-Hex-2-enoyl-[acp] => Hexanoyl-[acp]. Hexanoyl-[acp] + NAD+ <=> trans-Hex-2-enoyl-[acp] + NADH + H+ (R04955, EC 1.3.1.9). Catalysed by enoyl-[acyl-carrier protein] reductase I: B938_05705. Alternatively: Hexanoyl-[acp] + NADP+ <=> trans-Hex-2-enoyl-[acp] + NADPH + H+ (R04956, EC 1.3.1.10, 1.3.1.104). Catalysed by enoyl-[acyl-carrier protein] reductase I: B938_05705; enoyl-[acyl-carrier protein] reductase III: B938_04215.
9) Hexanoyl-[acp] + Malonyl-[acyl-carrier protein] => 3-Oxooctanoyl-[acp]. Hexanoyl-[acp] + Malonyl-[acyl-carrier protein] <=> 3-Oxooctanoyl-[acp] + CO2 + Acyl-carrier protein (R04957, EC 2.3.1.179). Catalysed by 3-oxoacyl-[acyl-carrier-protein] synthase II: B938_02760, B938_03340, B938_03345, B938_05505.
10) 3-Oxooctanoyl-[acp] => (3R)-3-Hydroxyoctanoyl-[acyl-carrier protein]. (3R)-3-Hydroxyoctanoyl-[acyl-carrier protein] + NADP+ <=> 3-Oxooctanoyl-[acp] + NADPH + H+ (R04536, EC 1.1.1.100). Catalysed by 3-oxoacyl-[acyl-carrier protein] reductase: B938_03350, B938_08170, fabG, dfnC, B938_15810.
11) (3R)-3-Hydroxyoctanoyl-[acyl-carrier protein] => trans-Oct-2-enoyl-[acp]. (3R)-3-Hydroxyoctanoyl-[acyl-carrier protein] <=> trans-Oct-2-enoyl-[acp] + H2O (R04537, EC 4.2.1.59). Catalysed by 3-hydroxyacyl-[acyl-carrier-protein] dehydratase: fabZ.
12) trans-Oct-2-enoyl-[acp] => Octanoyl-[acp]. Octanoyl-[acp] + NAD+ <=> trans-Oct-2-enoyl-[acp] + NADH + H+ (R04958, EC 1.3.1.9). Catalysed by enoyl-[acyl-carrier protein] reductase I: B938_05705. Alternatively: Octanoyl-[acp] + NADP+ <=> trans-Oct-2-enoyl-[acp] + NADPH + H+ (R04959, EC 1.3.1.10, 1.3.1.104). Catalysed by enoyl-[acyl-carrier protein] reductase I: B938_05705; enoyl-[acyl-carrier protein] reductase III: B938_04215.
13) Octanoyl-[acp] + Malonyl-[acyl-carrier protein] => 3-Oxodecanoyl-[acp]. Octanoyl-[acp] + Malonyl-[acyl-carrier protein] <=> 3-Oxodecanoyl-[acp] + CO2 + Acyl-carrier protein (R04960, EC 2.3.1.179). Catalysed by 3-oxoacyl-[acyl-carrier-protein] synthase II: B938_02760, B938_03340, B938_03345, B938_05505.
14) 3-Oxodecanoyl-[acp] => (3R)-3-Hydroxydecanoyl-[acyl-carrier protein]. (3R)-3-Hydroxydecanoyl-[acyl-carrier protein] + NADP+ <=> 3-Oxodecanoyl-[acp] + NADPH (R04534, EC 1.1.1.100). Catalysed by 3-oxoacyl-[acyl-carrier protein] reductase: B938_03350, B938_08170, fabG, dfnC, B938_15810.
15) (3R)-3-Hydroxydecanoyl-[acyl-carrier protein] => trans-Dec-2-enoyl-[acp]. (3R)-3-Hydroxydecanoyl-[acyl-carrier protein] <=> trans-Dec-2-enoyl-[acp] + H2O (R04535, EC 4.2.1.59). Catalysed by 3-hydroxyacyl-[acyl-carrier-protein] dehydratase: fabZ.
16) trans-Dec-2-enoyl-[acp] => Decanoyl-[acp]. Decanoyl-[acp] + NAD+ <=> trans-Dec-2-enoyl-[acp] + NADH + H+ (R04961, EC 1.3.1.9). Catalysed by enoyl-[acyl-carrier protein] reductase I: B938_05705. Alternatively: Decanoyl-[acp] + NADP+ <=> trans-Dec-2-enoyl-[acp] + NADPH + H+ (R04962, EC 1.3.1.10, 1.3.1.104). Catalysed by enoyl-[acyl-carrier protein] reductase I: B938_05705; enoyl-[acyl-carrier protein] reductase III: B938_04215.
17) Decanoyl-[acp] + Malonyl-[acyl-carrier protein] => 3-Oxododecanoyl-[acp]. Decanoyl-[acp] + Malonyl-[acyl-carrier protein] <=> 3-Oxododecanoyl-[acp] + CO2 + Acyl-carrier protein (R04963, EC 2.3.1.179). Catalysed by 3-oxoacyl-[acyl-carrier-protein] synthase II: B938_02760, B938_03340, B938_03345, B938_05505.
18) 3-Oxododecanoyl-[acp] => (3R)-3-Hydroxydodecanoyl-[acyl-carrier protein]. (3R)-3-Hydroxydodecanoyl-[acyl-carrier protein] + NADP+ <=> 3-Oxododecanoyl-[acp] + NADPH + H+ (R04964, EC 1.1.1.100). Catalysed by 3-oxoacyl-[acyl-carrier protein] reductase: B938_03350, B938_08170, fabG, dfnC, B938_15810.
19) (3R)-3-Hydroxydodecanoyl-[acyl-carrier protein] => trans-Dodec-2-enoyl-[acp]. (3R)-3-Hydroxydodecanoyl-[acyl-carrier protein] <=> trans-Dodec-2-enoyl-[acp] + H2O (R04965, EC 4.2.1.59). Catalysed by 3-hydroxyacyl-[acyl-carrier-protein] dehydratase: fabZ.
20) trans-Dodec-2-enoyl-[acp] => Dodecanoyl-[acyl-carrier protein]. Dodecanoyl-[acyl-carrier protein] + NAD+ <=> trans-Dodec-2-enoyl-[acp] + NADH + H+ (R04724, EC 1.3.1.9). Catalysed by enoyl-[acyl-carrier protein] reductase I: B938_05705. Alternatively: Dodecanoyl-[acyl-carrier protein] + NADP+ <=> trans-Dodec-2-enoyl-[acp] + NADPH + H+ (R04725, EC 1.3.1.10, 1.3.1.104). Catalysed by enoyl-[acyl-carrier protein] reductase I: B938_05705; enoyl-[acyl-carrier protein] reductase III: B938_04215.
21) Dodecanoyl-[acyl-carrier protein] + Malonyl-[acyl-carrier protein] => 3-Oxotetradecanoyl-[acp]. Dodecanoyl-[acyl-carrier protein] + Malonyl-[acyl-carrier protein] <=> 3-Oxotetradecanoyl-[acp] + CO2 + Acyl-carrier protein (R04726, EC 2.3.1.179). Catalysed by 3-oxoacyl-[acyl-carrier-protein] synthase II: B938_02760, B938_03340, B938_03345, B938_05505.
22) 3-Oxotetradecanoyl-[acp] => (3R)-3-Hydroxytetradecanoyl-[acyl-carrier protein]. (3R)-3-Hydroxytetradecanoyl-[acyl-carrier protein] + NADP+ <=> 3-Oxotetradecanoyl-[acp] + NADPH + H+ (R04566, EC 1.1.1.100). Catalysed by 3-oxoacyl-[acyl-carrier protein] reductase: B938_03350, B938_08170, fabG, dfnC, B938_15810.
23) (3R)-3-Hydroxytetradecanoyl-[acyl-carrier protein] => trans-Tetradec-2-enoyl-[acp]. (3R)-3-Hydroxytetradecanoyl-[acyl-carrier protein] <=> trans-Tetradec-2-enoyl-[acp] + H2O (R04568, EC 4.2.1.59). Catalysed by 3-hydroxyacyl-[acyl-carrier-protein] dehydratase: fabZ.
24) trans-Tetradec-2-enoyl-[acp] => Tetradecanoyl-[acp]. Tetradecanoyl-[acp] + NAD+ <=> trans-Tetradec-2-enoyl-[acp] + NADH + H+ (R04966, EC 1.3.1.9). Catalysed by enoyl-[acyl-carrier protein] reductase I: B938_05705. Alternatively: Tetradecanoyl-[acp] + NADP+ <=> trans-Tetradec-2-enoyl-[acp] + NADPH + H+ (R04967, EC 1.3.1.10, 1.3.1.104). Catalysed by enoyl-[acyl-carrier protein] reductase I: B938_05705; enoyl-[acyl-carrier protein] reductase III: B938_04215.
25) Tetradecanoyl-[acp] + Malonyl-[acyl-carrier protein] => 3-Oxohexadecanoyl-[acp]. Tetradecanoyl-[acp] + Malonyl-[acyl-carrier protein] <=> 3-Oxohexadecanoyl-[acp] + CO2 + Acyl-carrier protein (R04968, EC 2.3.1.179). Catalysed by 3-oxoacyl-[acyl-carrier-protein] synthase II: B938_02760, B938_03340, B938_03345, B938_05505.
26) 3-Oxohexadecanoyl-[acp] => (3R)-3-Hydroxypalmitoyl-[acyl-carrier protein]. (3R)-3-Hydroxypalmitoyl-[acyl-carrier protein] + NADP+ <=> 3-Oxohexadecanoyl-[acp] + NADPH + H+ (R04543, EC 1.1.1.100). Catalysed by 3-oxoacyl-[acyl-carrier protein] reductase: B938_03350, B938_08170, fabG, dfnC, B938_15810.
27) (3R)-3-Hydroxypalmitoyl-[acyl-carrier protein] => trans-Hexadec-2-enoyl-[acp]. (3R)-3-Hydroxypalmitoyl-[acyl-carrier protein] <=> trans-Hexadec-2-enoyl-[acp] + H2O (R04544, EC 4.2.1.59). Catalysed by 3-hydroxyacyl-[acyl-carrier-protein] dehydratase: fabZ.
28) trans-Hexadec-2-enoyl-[acp] => Hexadecanoyl-[acp]. Hexadecanoyl-[acp] + NAD+ <=> trans-Hexadec-2-enoyl-[acp] + NADH + H+ (R04969, EC 1.3.1.9). Catalysed by enoyl-[acyl-carrier protein] reductase I: B938_05705. Alternatively: Hexadecanoyl-[acp] + NADP+ <=> trans-Hexadec-2-enoyl-[acp] + NADPH + H+ (R04970, EC 1.3.1.10, 1.3.1.104). Catalysed by enoyl-[acyl-carrier protein] reductase I: B938_05705; enoyl-[acyl-carrier protein] reductase III: B938_04215.

## Reaction sequence 2 (genes listed for only part of it)
1) Acetyl-CoA => Malonyl-CoA. ATP + Acetyl-CoA + HCO3- <=> ADP + Orthophosphate + Malonyl-CoA (R00742, EC 6.4.1.2). Catalysed by acetyl-CoA carboxylase, biotin carboxylase subunit: B938_09500, B938_11730; acetyl-CoA carboxylase carboxyl transferase subunit alpha: B938_13585; acetyl-CoA carboxylase carboxyl transferase subunit beta: B938_13590; acetyl-CoA carboxylase biotin carboxyl carrier protein: B938_09495, B938_11735.
2) Malonyl-CoA => Malonyl-[acyl-carrier protein]. Malonyl-CoA + Acyl-carrier protein <=> CoA + Malonyl-[acyl-carrier protein] (R01626, EC 2.3.1.39). Catalysed by [acyl-carrier-protein] S-malonyltransferase: B938_08165, ituD (B938_09410).
3) From the substrate of step 1: Acetyl-CoA => Acetyl-[acyl-carrier protein]. Reaction R01624. No gene is listed for this step.
4) Acetyl-[acyl-carrier protein] + Malonyl-[acyl-carrier protein] => Acetoacetyl-[acp]. Reaction R04355 (B938_02760, B938_03340, B938_03345, B938_05505), as in step 1 of reaction sequence 1.
* Alternative to steps 3-4: Acetyl-CoA + Malonyl-[acyl-carrier protein] => Acetoacetyl-[acp]. Acetyl-CoA + Malonyl-[acyl-carrier protein] <=> Acetoacetyl-[acp] + CoA + CO2 (R10707, EC 2.3.1.180). Catalysed by 3-oxoacyl-[acyl-carrier-protein] synthase III: B938_05005, B938_05500.

## Reaction sequence 3 (genes listed for only part of it)
1) Palmitoyl-CoA => trans-Hexadec-2-enoyl-CoA. Reaction R01279. No gene is listed for this step.
2) trans-Hexadec-2-enoyl-CoA <=> (S)-3-Hydroxyhexadecanoyl-CoA. (S)-3-Hydroxyhexadecanoyl-CoA <=> trans-Hexadec-2-enoyl-CoA + H2O (R04738, EC 4.2.1.17). Catalysed by enoyl-CoA hydratase: B938_13230.
3) (S)-3-Hydroxyhexadecanoyl-CoA <=> 3-Oxopalmitoyl-CoA. (S)-3-Hydroxyhexadecanoyl-CoA + NAD+ <=> 3-Oxopalmitoyl-CoA + NADH + H+ (R04737, EC 1.1.1.35). Catalysed by 3-hydroxyacyl-CoA dehydrogenase: B938_15330.
4) 3-Oxopalmitoyl-CoA <=> Tetradecanoyl-CoA + Acetyl-CoA. Tetradecanoyl-CoA + Acetyl-CoA <=> CoA + 3-Oxopalmitoyl-CoA (R03991, EC 2.3.1.16). Catalysed by acetyl-CoA acyltransferase: B938_15325.
5) Tetradecanoyl-CoA => trans-Tetradec-2-enoyl-CoA. Reaction R03990. No gene is listed for this step.
6) trans-Tetradec-2-enoyl-CoA <=> (S)-3-Hydroxytetradecanoyl-CoA. (S)-3-Hydroxytetradecanoyl-CoA <=> trans-Tetradec-2-enoyl-CoA + H2O (R04740, EC 4.2.1.17). Catalysed by enoyl-CoA hydratase: B938_13230.
7) (S)-3-Hydroxytetradecanoyl-CoA <=> 3-Oxotetradecanoyl-CoA. (S)-3-Hydroxytetradecanoyl-CoA + NAD+ <=> 3-Oxotetradecanoyl-CoA + NADH (R04739, EC 1.1.1.35). Catalysed by 3-hydroxyacyl-CoA dehydrogenase: B938_15330.
8) 3-Oxotetradecanoyl-CoA <=> Lauroyl-CoA + Acetyl-CoA. Lauroyl-CoA + Acetyl-CoA <=> CoA + 3-Oxotetradecanoyl-CoA (R03858, EC 2.3.1.16). Catalysed by acetyl-CoA acyltransferase: B938_15325.
9) Lauroyl-CoA => 2-trans-Dodecenoyl-CoA. Reaction R03857. No gene is listed for this step.
10) 2-trans-Dodecenoyl-CoA <=> (S)-3-Hydroxydodecanoyl-CoA. (S)-3-Hydroxydodecanoyl-CoA <=> 2-trans-Dodecenoyl-CoA + H2O (R04170, EC 4.2.1.17). Catalysed by enoyl-CoA hydratase: B938_13230.
11) (S)-3-Hydroxydodecanoyl-CoA <=> 3-Oxododecanoyl-CoA. (S)-3-Hydroxydodecanoyl-CoA + NAD+ <=> 3-Oxododecanoyl-CoA + NADH + H+ (R04741, EC 1.1.1.35). Catalysed by 3-hydroxyacyl-CoA dehydrogenase: B938_15330.
12) 3-Oxododecanoyl-CoA <=> Decanoyl-CoA + Acetyl-CoA. Decanoyl-CoA + Acetyl-CoA <=> CoA + 3-Oxododecanoyl-CoA (R04742, EC 2.3.1.16). Catalysed by acetyl-CoA acyltransferase: B938_15325.
13) Decanoyl-CoA => trans-Dec-2-enoyl-CoA. Reaction R04754. No gene is listed for this step.
14) trans-Dec-2-enoyl-CoA <=> (S)-Hydroxydecanoyl-CoA. (S)-Hydroxydecanoyl-CoA <=> trans-Dec-2-enoyl-CoA + H2O (R04744, EC 4.2.1.17). Catalysed by enoyl-CoA hydratase: B938_13230.
15) (S)-Hydroxydecanoyl-CoA <=> 3-Oxodecanoyl-CoA. (S)-Hydroxydecanoyl-CoA + NAD+ <=> 3-Oxodecanoyl-CoA + NADH + H+ (R04743, EC 1.1.1.35). Catalysed by 3-hydroxyacyl-CoA dehydrogenase: B938_15330.
16) 3-Oxodecanoyl-CoA <=> Octanoyl-CoA + Acetyl-CoA. Octanoyl-CoA + Acetyl-CoA <=> CoA + 3-Oxodecanoyl-CoA (R03778, EC 2.3.1.16). Catalysed by acetyl-CoA acyltransferase: B938_15325.
17) Octanoyl-CoA => trans-Oct-2-enoyl-CoA. Reaction R03777. No gene is listed for this step.
18) trans-Oct-2-enoyl-CoA <=> (S)-3-Hydroxyoctanoyl-CoA. (S)-3-Hydroxyoctanoyl-CoA <=> trans-Oct-2-enoyl-CoA + H2O (R04746, EC 4.2.1.17). Catalysed by enoyl-CoA hydratase: B938_13230.
19) (S)-3-Hydroxyoctanoyl-CoA <=> 3-Oxooctanoyl-CoA. (S)-3-Hydroxyoctanoyl-CoA + NAD+ <=> 3-Oxooctanoyl-CoA + NADH + H+ (R04745, EC 1.1.1.35). Catalysed by 3-hydroxyacyl-CoA dehydrogenase: B938_15330.
20) 3-Oxooctanoyl-CoA <=> Hexanoyl-CoA + Acetyl-CoA. Hexanoyl-CoA + Acetyl-CoA <=> CoA + 3-Oxooctanoyl-CoA (R04747, EC 2.3.1.16). Catalysed by acetyl-CoA acyltransferase: B938_15325.
21) Hexanoyl-CoA => trans-Hex-2-enoyl-CoA. Reaction R04751. No gene is listed for this step.
22) trans-Hex-2-enoyl-CoA <=> (S)-Hydroxyhexanoyl-CoA. Reaction R04749. No gene is listed for this step.
23) (S)-Hydroxyhexanoyl-CoA <=> 3-Oxohexanoyl-CoA. (S)-Hydroxyhexanoyl-CoA + NAD+ <=> 3-Oxohexanoyl-CoA + NADH + H+ (R04748, EC 1.1.1.35). Catalysed by 3-hydroxyacyl-CoA dehydrogenase: B938_15330.
24) 3-Oxohexanoyl-CoA <=> Butanoyl-CoA + Acetyl-CoA. Acetyl-CoA + Butanoyl-CoA <=> CoA + 3-Oxohexanoyl-CoA (R01177, EC 2.3.1.16, 2.3.1.9). Catalysed by acetyl-CoA C-acetyltransferase: B938_05080, B938_11600; acetyl-CoA acyltransferase: B938_15325.
25) Butanoyl-CoA <=> Crotonoyl-CoA. Reaction R01175. No gene is listed for this step.
26) Crotonoyl-CoA <=> (S)-3-Hydroxybutanoyl-CoA. (S)-3-Hydroxybutanoyl-CoA <=> Crotonoyl-CoA + H2O (R03026, EC 4.2.1.17). Catalysed by enoyl-CoA hydratase: B938_13230.
27) (S)-3-Hydroxybutanoyl-CoA <=> Acetoacetyl-CoA. (S)-3-Hydroxybutanoyl-CoA + NAD+ <=> Acetoacetyl-CoA + NADH + H+ (R01975, EC 1.1.1.35). Catalysed by 3-hydroxyacyl-CoA dehydrogenase: B938_15330.
28) Acetoacetyl-CoA <=> Acetyl-CoA. 2 Acetyl-CoA <=> CoA + Acetoacetyl-CoA (R00238, EC 2.3.1.16, 2.3.1.9). Catalysed by acetyl-CoA C-acetyltransferase: B938_05080, B938_11600; acetyl-CoA acyltransferase: B938_15325.

## Further reactions
* Hexadecanoic acid => Palmitoyl-CoA. ATP + Hexadecanoic acid + CoA <=> AMP + Palmitoyl-CoA + Diphosphate (R01280, EC 6.2.1.3). Catalysed by long-chain-fatty-acid---CoA ligase: B938_05045, B938_13240.
* Hexadecanoyl-[acp] => 3-Oxostearoyl-[acp]. Hexadecanoyl-[acp] + Malonyl-[acyl-carrier protein] <=> 3-Oxostearoyl-[acp] + Acyl-carrier protein + CO2 (R07762, EC 2.3.1.179). Catalysed by 3-oxoacyl-[acyl-carrier-protein] synthase II: B938_02760, B938_03340, B938_03345, B938_05505.
* 3-Oxostearoyl-[acp] => (3R)-3-Hydroxyoctadecanoyl-[acyl-carrier protein]. 3-Oxostearoyl-[acp] + NADPH + H+ <=> (3R)-3-Hydroxyoctadecanoyl-[acyl-carrier protein] + NADP+ (R07763, EC 1.1.1.100). Catalysed by 3-oxoacyl-[acyl-carrier protein] reductase: B938_03350, B938_08170, fabG, dfnC, B938_15810.
* (3R)-3-Hydroxyoctadecanoyl-[acyl-carrier protein] => (2E)-Octadecenoyl-[acp]. (3R)-3-Hydroxyoctadecanoyl-[acyl-carrier protein] <=> (2E)-Octadecenoyl-[acp] + H2O (R07764, EC 2.3.1.-, 4.2.1.-). Catalysed by 3-hydroxyacyl-[acyl-carrier-protein] dehydratase: fabZ.
* (2E)-Octadecenoyl-[acp] => Octadecanoyl-[acyl-carrier protein]. (2E)-Octadecenoyl-[acp] + NADH + H+ <=> Octadecanoyl-[acyl-carrier protein] + NAD+ (R07765, EC 1.3.1.9). Catalysed by enoyl-[acyl-carrier protein] reductase I: B938_05705.

The pathway described above: Fatty acid metabolism - Bacillus velezensis AS43.3
KEGG pathway bamp01212
Class: Pathway map

## Modules complete in this genome
* beta-Oxidation, acyl-CoA synthesis (M00086)
* Fatty acid biosynthesis, initiation (M00082)
* Fatty acid biosynthesis, elongation (M00083)

## Related pathways
* Citrate cycle (TCA cycle)
